A KEGG organism pathway
Organism: Angustibacter sp. McL0619
Derived from the reference map by orthology, which does not show that the pathway is active here.
Only part of this genome's gene assignments is listed here.

[Reactions]
Glycine <=> Ammonia. Glycine + Tetrahydrofolate + NAD+ <=> 5,10-Methylenetetrahydrofolate + Ammonia + CO2 + NADH + H+ (R01221, EC 1.4.1.27). Catalysed by dihydrolipoyl dehydrogenase: lpdA (ACPPVT_13330); glycine cleavage system T protein (aminomethyltransferase): gcvT (ACPPVT_13315).
GTP <=> 2,5-Diamino-6-(5-phospho-D-ribosylamino)pyrimidin-4(3H)-one. GTP + 4 H2O <=> Formate + 2,5-Diamino-6-(5-phospho-D-ribosylamino)pyrimidin-4(3H)-one + 2 Orthophosphate (R00425, EC 3.5.4.25). Catalysed by 3,4-dihydroxy 2-butanone 4-phosphate synthase / GTP cyclohydrolase II: ribA (ACPPVT_10285).
D-Ribulose 5-phosphate <=> L-3,4-Dihydroxybutan-2-one 4-phosphate. D-Ribulose 5-phosphate <=> L-3,4-Dihydroxybutan-2-one 4-phosphate + Formate (R07281, EC 4.1.99.12). Catalysed by 3,4-dihydroxy 2-butanone 4-phosphate synthase / GTP cyclohydrolase II: ribA.
2-C-Methyl-D-erythritol 2,4-cyclodiphosphate <=> 1-Hydroxy-2-methyl-2-butenyl 4-diphosphate. 2-C-Methyl-D-erythritol 2,4-cyclodiphosphate + 2 Reduced ferredoxin <=> 1-Hydroxy-2-methyl-2-butenyl 4-diphosphate + H2O + 2 Oxidized ferredoxin (R08689, EC 1.17.7.1). Catalysed by (E)-4-hydroxy-3-methylbut-2-enyl-diphosphate synthase: ispG (ACPPVT_08320), ispG (ACPPVT_11780).
2-C-Methyl-D-erythritol 2,4-cyclodiphosphate <=> 1-Hydroxy-2-methyl-2-butenyl 4-diphosphate. 1-Hydroxy-2-methyl-2-butenyl 4-diphosphate + H2O + Oxidized flavodoxin <=> 2-C-Methyl-D-erythritol 2,4-cyclodiphosphate + Reduced flavodoxin (R10859, EC 1.17.7.3). Catalysed by (E)-4-hydroxy-3-methylbut-2-enyl-diphosphate synthase: ispG.
L-Methionine <=> S-Adenosyl-L-methionine. Orthophosphate + Diphosphate + S-Adenosyl-L-methionine <=> ATP + L-Methionine + H2O (R00177, EC 2.5.1.6). Catalysed by S-adenosylmethionine synthetase: metK (ACPPVT_10220).
L-Citrulline <=> N-(L-Arginino)succinate. ATP + L-Citrulline + L-Aspartate <=> AMP + Diphosphate + N-(L-Arginino)succinate (R01954, EC 6.3.4.5). Catalysed by argininosuccinate synthase: argG (ACPPVT_09080).
Pyruvate <=> Phosphoenolpyruvate. ATP + Pyruvate <=> ADP + Phosphoenolpyruvate (R00200, EC 2.7.1.40). Catalysed by pyruvate kinase: pyk (ACPPVT_10525).
Pyruvate <=> Acetyl-CoA. Pyruvate + CoA + NAD+ <=> Acetyl-CoA + CO2 + NADH + H+ (R00209, EC 1.2.1.104). Catalysed by dihydrolipoyl dehydrogenase: lpdA.
2-Oxoglutarate <=> Succinyl-CoA. 2-Oxoglutarate + CoA + NAD+ <=> Succinyl-CoA + CO2 + NADH + H+ (R08549, EC 1.2.1.105). Catalysed by dihydrolipoyl dehydrogenase: lpdA.
L-Serine <=> Pyruvate. L-Serine <=> Pyruvate + Ammonia (R00220, EC 4.3.1.19). Catalysed by threonine dehydratase: ilvA (ACPPVT_04810).
D-Glyceraldehyde 3-phosphate <=> 3-Phospho-D-glyceroyl phosphate. D-Glyceraldehyde 3-phosphate + Orthophosphate + NAD+ <=> 3-Phospho-D-glyceroyl phosphate + NADH + H+ (R01061, EC 1.2.1.12). Catalysed by glyceraldehyde 3-phosphate dehydrogenase (phosphorylating): gap (ACPPVT_10720).
D-Fructose 6-phosphate <=> D-Fructose 1,6-bisphosphate. D-Fructose 1,6-bisphosphate + H2O <=> D-Fructose 6-phosphate + Orthophosphate (R00762, EC 3.1.3.11). Catalysed by fructose-1,6-bisphosphatase II: glpX (ACPPVT_05215).
2-Oxoadipate <=> Glutaryl-CoA. 2-Oxoadipate + CoA + NAD+ <=> Glutaryl-CoA + CO2 + NADH + H+ (R01933, EC 1.2.1.-). Catalysed by dihydrolipoyl dehydrogenase: lpdA.
D-Glucose 1-phosphate <=> alpha-D-Glucose 6-phosphate (R00959, EC 5.4.2.2). Catalysed by phosphoglucomutase: pgm (ACPPVT_15200).
6-Phospho-D-gluconate <=> D-Ribulose 5-phosphate. 6-Phospho-D-gluconate + NADP+ <=> D-Ribulose 5-phosphate + CO2 + NADPH + H+ (R01528, EC 1.1.1.44). Catalysed by 6-phosphogluconate dehydrogenase: gndA (ACPPVT_21625).
6-Phospho-D-gluconate <=> D-Ribulose 5-phosphate. 6-Phospho-D-gluconate + NAD+ <=> D-Ribulose 5-phosphate + CO2 + NADH + H+ (R10221, EC 1.1.1.343). Catalysed by 6-phosphogluconate dehydrogenase: gndA.
D-Glucose 1-phosphate <=> D-Glucose 6-phosphate (R08639, EC 5.4.2.2). Catalysed by phosphoglucomutase: pgm.
Starch <=> D-Glucose 1-phosphate. Starch + Orthophosphate <=> Amylose + D-Glucose 1-phosphate (R02111, EC 2.4.1.1). Catalysed by 4-alpha-glucanotransferase: malQ (ACPPVT_06900).
Succinate <=> Succinyl-CoA. ATP + Succinate + CoA <=> ADP + Orthophosphate + Succinyl-CoA (R00405, EC 6.2.1.5). Catalysed by succinyl-CoA synthetase alpha subunit: sucD (ACPPVT_18370); succinyl-CoA synthetase beta subunit: sucC (ACPPVT_18375).
L-Threonine <=> 2-Oxobutanoate. L-Threonine <=> 2-Oxobutanoate + Ammonia (R00996, EC 4.3.1.19). Catalysed by threonine dehydratase: ilvA.
Sulfate <=> Adenylyl sulfate. ATP + Sulfate <=> Diphosphate + Adenylyl sulfate (R00529, EC 2.7.7.4). Catalysed by sulfate adenylyltransferase subunit 2: cysD (ACPPVT_04450).
5'-Phosphoribosyl-N-formylglycinamide <=> 2-(Formamido)-N1-(5'-phosphoribosyl)acetamidine. ATP + 5'-Phosphoribosyl-N-formylglycinamide + L-Glutamine + H2O <=> ADP + Orthophosphate + 2-(Formamido)-N1-(5'-phosphoribosyl)acetamidine + L-Glutamate (R04463, EC 6.3.5.3). Catalysed by phosphoribosylformylglycinamidine synthase subunit PurL: purL (ACPPVT_01625).
2-(Formamido)-N1-(5'-phosphoribosyl)acetamidine <=> Aminoimidazole ribotide. ATP + 2-(Formamido)-N1-(5'-phosphoribosyl)acetamidine <=> ADP + Orthophosphate + Aminoimidazole ribotide (R04208, EC 6.3.3.1). Catalysed by phosphoribosylformylglycinamidine cyclo-ligase: purM (ACPPVT_01690).
Enzyme N6-(dihydrolipoyl)lysine + NAD+ <=> Enzyme N6-(lipoyl)lysine + NADH + H+ (R07618, EC 1.8.1.4). Catalysed by dihydrolipoyl dehydrogenase: lpdA.

This pathway is Biosynthesis of secondary metabolites - Angustibacter sp. McL0619.
KEGG pathway angu01110
Class: Pathway map
